# Cardiolipin Biosynthesis CL(15:0/18:0/i-18:0/i-19:0) (SMP0221861)

Organism: Homo sapiens
Category: Metabolite Pathway / Metabolic

## Description
Cardiolipin (CL) is an important component of the inner mitochondrial membrane where it constitutes about 20% of the total lipid composition. It is essential for the optimal function of numerous enzymes that are involved in mitochondrial energy metabolism (Wikipedia). Cardiolipin biosynthesis occurs mainly in the mitochondria, but there also exists an alternative synthesis route for CDP-diacylglycerol that takes place in the endoplasmic reticulum. This second route may supplement this pathway. All membrane-localized enzymes are coloured dark green in the image. First, dihydroxyacetone phosphate (or glycerone phosphate) from glycolysis is used by the cytosolic enzyme glycerol-3-phosphate dehydrogenase [NAD(+)] to synthesize sn-glycerol 3-phosphate. Second, the mitochondrial outer membrane enzyme glycerol-3-phosphate acyltransferase esterifies an acyl-group to the sn-1 position of sn-glycerol 3-phosphate to form 1-acyl-sn-glycerol 3-phosphate (lysophosphatidic acid or LPA). Third, the enzyme 1-acyl-sn-glycerol-3-phosphate acyltransferase converts LPA into phosphatidic acid (PA or 1,2-diacyl-sn-glycerol 3-phosphate) by esterifying an acyl-group to the sn-2 position of the glycerol backbone. PA is then transferred to the inner mitochondrial membrane to continue cardiolipin synthesis. Fourth, magnesium-dependent phosphatidate cytidylyltransferase catalyzes the conversion of PA into CDP-diacylglycerol. Fifth, CDP-diacylglycerol--glycerol-3-phosphate 3-phosphatidyltransferase synthesizes phosphatidylglycerophosphate (PGP). Sixth, phosphatidylglycerophosphatase and protein-tyrosine phosphatase dephosphorylates PGP to form phosphatidylglycerol (PG). Last, cardiolipin synthase catalyzes the synthesis of cardiolipin by transferring a phosphatidyl group from a second CDP-diacylglycerol to PG. It requires a divalent metal cation cofactor.

## References
PMID 16678169, PMID 21173190, PMID 22409430, PMID 18238778, PMID 24549054, PMID 7772607, PMID 14702039, PMID 17974005